Cardiolipin Biosynthesis CL(8:0/i-14:0/i-14:0/19:0) (PW395982)

Organism: Homo sapiens
Category: Metabolic

Description:
Cardiolipin (CL) is an important component of the inner mitochondrial membrane where it constitutes about 20% of the total lipid composition. It is essential for the optimal function of numerous enzymes that are involved in mitochondrial energy metabolism (Wikipedia). Cardiolipin biosynthesis occurs mainly in the mitochondria, but there also exists an alternative synthesis route for CDP-diacylglycerol that takes place in the endoplasmic reticulum. This second route may supplement this pathway. All membrane-localized enzymes are coloured dark green in the image. First, dihydroxyacetone phosphate (or glycerone phosphate) from glycolysis is used by the cytosolic enzyme glycerol-3-phosphate dehydrogenase [NAD(+)] to synthesize sn-glycerol 3-phosphate. Second, the mitochondrial outer membrane enzyme glycerol-3-phosphate acyltransferase esterifies an acyl-group to the sn-1 position of sn-glycerol 3-phosphate to form 1-acyl-sn-glycerol 3-phosphate (lysophosphatidic acid or LPA). Third, the enzyme 1-acyl-sn-glycerol-3-phosphate acyltransferase converts LPA into phosphatidic acid (PA or 1,2-diacyl-sn-glycerol 3-phosphate) by esterifying an acyl-group to the sn-2 position of the glycerol backbone. PA is then transferred to the inner mitochondrial membrane to continue cardiolipin synthesis. Fourth, magnesium-dependent phosphatidate cytidylyltransferase catalyzes the conversion of PA into CDP-diacylglycerol. Fifth, CDP-diacylglycerol--glycerol-3-phosphate 3-phosphatidyltransferase synthesizes phosphatidylglycerophosphate (PGP). Sixth, phosphatidylglycerophosphatase and protein-tyrosine phosphatase dephosphorylates PGP to form phosphatidylglycerol (PG). Last, cardiolipin synthase catalyzes the synthesis of cardiolipin by transferring a phosphatidyl group from a second CDP-diacylglycerol to PG. It requires a divalent metal cation cofactor.

Proteins:
Glycerol-3-phosphate dehydrogenase [NAD(+)], cytoplasmic (GPD1, P21695); 1-Acyl-sn-glycerol-3-phosphate acyltransferase epsilon (AGPAT5, Q9NUQ2); Phosphatidate cytidylyltransferase 2 (CDS2, O95674); CDP-diacylglycerol--glycerol-3-phosphate 3-phosphatidyltransferase, mitochondrial (PGS1, Q32NB8); Phosphatidylglycerophosphatase and protein-tyrosine phosphatase 1 (PTPMT1, Q8WUK0); Cardiolipin synthase (CRLS1, Q9UJA2); Glycerol-3-phosphate acyltransferase

Genes in the diagram:
GPAM

Metabolites:
Coenzyme A; Cytidine monophosphate; Cytidine triphosphate; Dihydroxyacetone phosphate; Glycerol 3-phosphate; Hydrogen Ion; Isotetradecanoyl-CoA; LysoPA(8:0/0:0); NAD; NADH; Octanoyl-CoA; PA(8:0/i-14:0); PG(16:0/16:0); Phosphate; Pyrophosphate; Water

Reactions among these elements:
1. Dihydroxyacetone phosphate + NADH => Glycerol 3-phosphate + NAD; enzyme: Glycerol-3-phosphate dehydrogenase [NAD(+)], cytoplasmic (GPD1)
2. Octanoyl-CoA + Glycerol 3-phosphate => Coenzyme A + LysoPA(8:0/0:0); enzyme: Glycerol-3-phosphate acyltransferase (GPAM)
3. LysoPA(8:0/0:0) + Isotetradecanoyl-CoA => Coenzyme A + PA(8:0/i-14:0); enzyme: 1-Acyl-sn-glycerol-3-phosphate acyltransferase epsilon

References:
PMID 16678169, PMID 21173190, PMID 22409430, PMID 16460752